pyruvate fermentation to acetate II in Parabacteroides merdae ATCC 43184
Subsystem of Generated by homology with MetaCyc database (JunGeng/Microbiota-D3), a genome-scale metabolic model of Parabacteroides merdae ATCC 43184. It holds 3 reactions and 4 genes.

reaction | equation | compartment | EC | gene rule | PMID
ACETATEKIN-RXN: acetate kinase | acetate + ATP <-> acetyl phosphate + ADP | system | 2.7.2.1 | DY317_RS11370 [WP_005634493.1] or purT [WP_005650442.1] | -
PHOSACETYLTRANS-RXN: phosphate acetyltransferase;phosphotransacetylase | acetyl-CoA + phosphate <-> acetyl phosphate + CoA | system | 2.3.1.8 | pta [WP_005634495.1] | -
PYRUVDEH-RXN: pyruvate dehydrogenase | CoA + NAD+ + pyruvate -> acetyl-CoA + CO2 + NADH | system | - | lpdA [WP_005638141.1] or lpdA [WP_005639651.1] | -